One subsystem of Sinorhizobium meliloti 1021 (ModelSEED/ProjectNotebooks), a genome-scale metabolic model of Sinorhizobium meliloti 1021: 6 reactions and 6 genes.
The model file names no subsystems; reactions are grouped by the subsystem or pathway that their identifiers have in BiGG, VMH, KEGG or MetaCyc, so a group may be only a fragment of its pathway.

1. Propanoate:CoA ligase (AMP-forming), EC 6.2.1.1, 6.2.1.17
   PPi + Propinol adenylate → Propionate + ATP + H+  (cytosol)
   Genes: peg_4621 or peg_4623 or peg_3925

2. ATP:acetate phosphotransferase, EC 2.7.2.1, 2.7.2.15
   Propionate + ATP + H+ ⇌ ADP + Propionyl phosphate  (cytosol)
   Genes: peg_5485

3. acetyl-CoA:phosphate acetyltransferase, EC 2.3.1.-, 2.3.1.222, 2.3.1.8
   Propionyl-CoA + H+ + Phosphate ⇌ Propionyl phosphate + CoA  (cytosol)
   Genes: peg_5607

4. Propanoate:CoA ligase (ADP-forming), EC 6.2.1.13
   Propionate + ATP + CoA ⇌ Propionyl-CoA + ADP + Phosphate  (cytosol)
   Genes: peg_4621 or peg_4623 or peg_3925

5. Glycerone-phosphate phospho-lyase, EC 4.2.3.3
   Glycerone-phosphate → 2-Oxopropanal + H+ + Phosphate  (cytosol)
   Genes: peg_1452

6. Propinol adenylate:CoA ligase (AMP-forming), EC 6.2.1.1, 6.2.1.17
   CoA + Propinol adenylate → AMP + Propionyl-CoA  (cytosol)
   Genes: peg_4621 or peg_4623 or peg_3925

Subsystem: Propanoate metabolism